Cardiolipin Biosynthesis CL(16:0/18:0/22:5(7Z,10Z,13Z,16Z,19Z)/16:0) (SMP0027141, PW028018)

Organism: Homo sapiens
Category: Metabolic

Description
Cardiolipin (CL) is an important component of the inner mitochondrial membrane where it constitutes about 20% of the total lipid composition. It is essential for the optimal function of numerous enzymes that are involved in mitochondrial energy metabolism. (Wikipedia) Cardiolipin biosynthesis occurs mainly in the mitochondria, but there also exists an alternative synthesis route for CDP-diacylglycerol that takes place in the endoplasmic reticulum. This second route may supplement this pathway. All membrane-localized enzymes are coloured dark green in the image. First, dihydroxyacetone phosphate (or glycerone phosphate) from glycolysis is used by the cytosolic enzyme glycerol-3-phosphate dehydrogenase [NAD(+)] to synthesize sn-glycerol 3-phosphate. Second, the mitochondrial outer membrane enzyme glycerol-3-phosphate acyltransferase esterifies an acyl-group to the sn-1 position of sn-glycerol 3-phosphate to form 1-acyl-sn-glycerol 3-phosphate (lysophosphatidic acid or LPA). Third, the enzyme 1-acyl-sn-glycerol-3-phosphate acyltransferase converts LPA into phosphatidic acid (PA or 1,2-diacyl-sn-glycerol 3-phosphate) by esterifying an acyl-group to the sn-2 position of the glycerol backbone. PA is then transferred to the inner mitochondrial membrane to continue cardiolipin synthesis. Fourth, magnesium-dependent phosphatidate cytidylyltransferase catalyzes the conversion of PA into CDP-diacylglycerol. Fifth, CDP-diacylglycerol--glycerol-3-phosphate 3-phosphatidyltransferase synthesizes phosphatidylglycerophosphate (PGP). Sixth, phosphatidylglycerophosphatase and protein-tyrosine phosphatase dephosphorylates PGP to form phosphatidylglycerol (PG). Last, cardiolipin synthase catalyzes the synthesis of cardiolipin by transferring a phosphatidyl group from a second CDP-diacylglycerol to PG. It requires a divalent metal cation cofactor.

Reactions and transport
1. NADH + Dihydroxyacetone phosphate + Hydrogen Ion => NAD + Glycerol 3-phosphate; enzyme: Glycerol-3-phosphate dehydrogenase [NAD(+)], cytoplasmic (GPD1)
2. Palmityl-CoA + Glycerol 3-phosphate => Coenzyme A + LPA(16:0/0:0); enzyme: Glycerol-3-phosphate acyltransferase 1, mitochondrial (GPAM)
3. Stearoyl-CoA + LPA(16:0/0:0) => Coenzyme A + PA(16:0/18:0); enzyme: 1-acyl-sn-glycerol-3-phosphate acyltransferase epsilon (AGPAT5)
4. Cytidine triphosphate + PA(16:0/18:0) => CDP-DG(16:0/18:0) + Pyrophosphate; enzyme: Phosphatidate cytidylyltransferase 2 (CDS2); EC 2.7.7.41
5. CDP-DG(16:0/18:0) + Glycerol 3-phosphate => Cytidine monophosphate + PGP(16:0/18:0); enzyme: CDP-diacylglycerol--glycerol-3-phosphate 3-phosphatidyltransferase, mitochondrial (PGS1); EC 2.7.8.5
6. Water + PGP(16:0/18:0) => PG(16:0/18:0) + Phosphate; enzyme: Phosphatidylglycerophosphatase and protein-tyrosine phosphatase 1 (PTPMT1)
7. PG(16:0/18:0) + CDP-DG(22:5(7Z,10Z,13Z,16Z,19Z)/16:0) => Cytidine monophosphate + CL(16:0/18:0/22:5(7Z,10Z,13Z,16Z,19Z)/16:0); enzyme: Cardiolipin synthase (CRLS1)

Linked pathways
Glycolysis via Dihydroxyacetone phosphate

Proteins
Phosphatidate cytidylyltransferase 2 (CDS2, O95674); Cardiolipin synthase (CRLS1, Q9UJA2); CDP-diacylglycerol--glycerol-3-phosphate 3-phosphatidyltransferase, mitochondrial (PGS1, Q32NB8); Glycerol-3-phosphate acyltransferase 1, mitochondrial (GPAM, Q9HCL2); Glycerol-3-phosphate dehydrogenase [NAD(+)], cytoplasmic (GPD1, P21695); Phosphatidylglycerophosphatase and protein-tyrosine phosphatase 1 (PTPMT1, Q8WUK0); 1-acyl-sn-glycerol-3-phosphate acyltransferase epsilon (AGPAT5, Q9NUQ2)

Metabolites
CDP-DG(16:0/18:0); CDP-DG(22:5(7Z,10Z,13Z,16Z,19Z)/16:0); CL(16:0/18:0/22:5(7Z,10Z,13Z,16Z,19Z)/16:0); Coenzyme A; Cytidine monophosphate; Cytidine triphosphate; Dihydroxyacetone phosphate; Glycerol 3-phosphate; Hydrogen Ion; LPA(16:0/0:0); NAD; NADH; PA(16:0/18:0); PG(16:0/18:0); PGP(16:0/18:0); Palmityl-CoA; Phosphate; Pyrophosphate; Stearoyl-CoA; Water

References
PMID 16678169, PMID 21173190, PMID 22409430, PMID 18238778, PMID 16460752, PMID 24549054, PMID 7772607, PMID 14702039, PMID 17974005